Transport, Golgi in an organism or community that the file does not name
Subsystem of Genome-scale model of Yarrowia lipolytica (edkerk/YarrowiaLipolytica-GEM), a genome-scale metabolic model of an organism or community that the file does not name. It holds 5 reactions.

reaction | equation | compartment | EC | gene rule | PMID
1701: complex sphingolipid transport | complex sphingolipid [Golgi] ⇌ complex sphingolipid [cytoplasm] | several | - | - | -
1801: GDP transport | GDP [Golgi] ⇌ GDP [cytoplasm] | several | - | - | -
1803: GDP-alpha-D-mannose transport | GDP-alpha-D-mannose [cytoplasm] ⇌ GDP-alpha-D-mannose [Golgi] | several | - | - | -
1826: H+ diffusion | H+ [cytoplasm] ⇌ H+ [Golgi] | several | - | - | -
2095: water diffusion | H2O [cytoplasm] ⇌ H2O [Golgi] | several | - | - | -